dipicolinate biosynthesis in an organism or community that the file does not name
Subsystem of Negativibacillus_faecipullorum_corn_gapFilled_adapted (ParkinsonLab/Chicken_microbiome), a genome-scale metabolic model of an organism or community that the file does not name. It holds 3 reactions and 2 genes.

reaction | equation | compartment | EC | gene rule | PMID
rxn00337_c0: ATP:L-aspartate 4-phosphotransferase | ATP + L-Aspartate <-> ADP + 4-Phospho-L-aspartate | cytosol | 2.7.2.4 | k141_819_2081_876 | -
rxn01643_c0: L-Aspartate-4-semialdehyde:NADP+ oxidoreductase (phosphorylating) | Phosphate + NADP + L-Aspartate4-semialdehyde <-> H+ + NADPH + 4-Phospho-L-aspartate | cytosol | 1.2.1.11 | k141_644_1452_436 | -
rxn01644_c0: L-Aspartate-4-semialdehyde hydro-lyase (adding pyruvate and cyclizing) | Pyruvate + L-Aspartate4-semialdehyde -> H2O + H+ + (2S,4S)-4-Hydroxy-2,3,4,5-tetrahydrodipicolinate | cytosol | 4.3.3.7, 4.2.1.52 | - | -

Genes: k141_819_2081_876, k141_644_1452_436